ST (Chrats-Melkonian/mi_cheese): MetaDraft reactions usr-ST_CH8833_6.4 (part 1 of 3)
Organism: an organism or community that the file does not name
492 reactions and 456 genes.

- 1,4-alpha-D-glucan -> Maltohexaose in the cytosol. alpha-amylase, encoded by NLANBGKA_00297.
- Phosphate + Maltoheptaose <-> D Glucose 1 phosphate + Maltohexaose in the cytosol. maltodextrin phosphorylase (EC 2.4.1.1), encoded by NLANBGKA_01870.
- UTP + H + D Glucose 1 phosphate <-> Diphosphate + UDPglucose in the cytosol. UTP-glucose-1-phosphate uridylyltransferase, encoded by NLANBGKA_00997.
- UDPglucose <-> UDPgalactose in the cytosol. UDPglucose 4-epimerase (EC 5.1.3.2), encoded by NLANBGKA_01176 or NLANBGKA_00017.
- alpha D Galactose 1 phosphate + UTP + H <-> UDPgalactose + Diphosphate in the cytosol. galactose-1-phosphate uridylyltransferase (EC 2.7.7.10, 2.7.7.64), encoded by NLANBGKA_00018.
- 0.01 Lipoteichoic acid n16 with 038 ala substitutions + 9.8 UDPgalactose -> 9.8 UDP + 0.01 Lipoteichoic acid n16 with 0 38 ala and 062 gal + 9.8 H in the cytosol. Galactose:lipoteichoic acid ligase, encoded by NLANBGKA_00158.
- 2 UDPglucose + 0.01 1 2 diacylglycerol lactis specific -> 2 UDP + 0.01 diglucosyl 1 2 diacylglycerol + 2 H in the cytosol. 1,2-diacylglycerol 3 glucosyltransferase  Lactis specific, encoded by NLANBGKA_00898 and NLANBGKA_00897.
- teichoic acid containing ribitol P + 25 UDPglucose -> 25 UDP + ribitol teichoic acid n25 with glucose substitutions + 25 H in the cytosol. Glucose-ribitol teichoic acid ligase, encoded by NLANBGKA_00074.
- D Glucose 1 phosphate <-> D Glucose 6 phosphate in the cytosol. phosphoglucomutase (EC 5.4.2.2, 5.4.2.5, 5.4.2.8), encoded by NLANBGKA_01409.
- D Glucose 6 phosphate <-> beta D glucose 6 phosphate in the cytosol. Glucose-6-phosphate isomerase (EC 5.1.3.15, 5.3.1.9), encoded by NLANBGKA_00657.
- beta D glucose 6 phosphate <-> beta D Glucose 1 phosphate in the cytosol. b-phosphoglucomutase (EC 5.4.2.6), encoded by NLANBGKA_00130.
- D Glucose 6 phosphate <-> D Fructose 6 phosphate in the cytosol. glucose-6-phosphate isomerase (EC 5.3.1.9), encoded by NLANBGKA_00657.
- ATP + D Fructose 6 phosphate -> ADP + H + D Fructose 1 6 bisphosphate in the cytosol. phosphofructokinase (EC 2.7.1.11), encoded by NLANBGKA_00671.
- D Fructose 1 6 bisphosphate <-> Glyceraldehyde 3 phosphate + Dihydroxyacetone phosphate in the cytosol. fructose-bisphosphate aldolase (EC 4.1.2.13), encoded by NLANBGKA_01212.
- sn Glycerol 3 phosphate + NAD+ <-> H + Dihydroxyacetone phosphate + Nicotinamide adenine dinucleotide reduced in the cytosol. glycerol-3-phosphate dehydrogenase (NAD) (EC 1.1.1.8, 1.1.1.94), encoded by NLANBGKA_00998.
- ATP + Dihydroxyacetone <-> ADP + H + Dihydroxyacetone phosphate in the cytosol. dihydroxyacetone kinase (EC 2.7.1.29), encoded by NLANBGKA_00955.
- D Erythrose 4 phosphate + Dihydroxyacetone phosphate <-> Sedoheptulose-1,7-bisphosphate in the cytosol. sedoheptulose 1,7-bisphosphate D-glyceraldehyde-3-phosphate-lyase, encoded by NLANBGKA_01212.
- H2O + Sedoheptulose-1,7-bisphosphate <-> Phosphate + Sedoheptulose 7 phosphate in the cytosol. Sedoheptulose-bisphosphatase (EC 3.1.3.11, 3.1.3.37), encoded by NLANBGKA_01883.
- alpha D Ribose 5 phosphate + D Xylulose 5 phosphate <-> Glyceraldehyde 3 phosphate + Sedoheptulose 7 phosphate in the cytosol. transketolase (EC 2.2.1.1), encoded by NLANBGKA_01437.
- Dihydroxyacetone phosphate <-> Glyceraldehyde 3 phosphate in the cytosol. triose-phosphate isomerase (EC 5.3.1.1), encoded by NLANBGKA_00226.
- D Erythrose 4 phosphate + D Xylulose 5 phosphate <-> D Fructose 6 phosphate + Glyceraldehyde 3 phosphate in the cytosol. transketolase (EC 2.2.1.1), encoded by NLANBGKA_01437.
- D Fructose 6 phosphate + L Glutamine -> L Glutamate + D Glucosamine 6 phosphate in the cytosol. glutamine-fructose-6-phosphate transaminase (EC 2.6.1.16), encoded by NLANBGKA_01231.
- H2O + D Glucosamine 6 phosphate -> D Fructose 6 phosphate + Ammoniu in the cytosol. glucosamine-6-phosphate deaminase (EC 3.5.99.6), encoded by NLANBGKA_00928.
- D Mannose 6 phosphate <-> D Fructose 6 phosphate in the cytosol. mannose-6-phosphate isomerase (EC 5.3.1.8), encoded by NLANBGKA_00484.
- H2O + H + CMP <-> UMP + Ammoniu in the cytosol. CMP deaminase (EC 3.5.4.12), encoded by NLANBGKA_00492.
- H2O + Nicotinamide <-> Nicotinate + Ammoniu in the cytosol. nicotinamidase, reversible, encoded by NLANBGKA_00389.
- 5 Phospho alpha D ribose 1 diphosphate + H + Nicotinate -> Diphosphate + Nicotinate D ribonucleotide in the cytosol. NAPRTase (EC 2.4.2.11), encoded by NLANBGKA_01516.
- Nicotinate D ribonucleotide + H + ATP -> Diphosphate + Deamino NAD in the cytosol. nicotinate-nucleotide adenylyltransferase, encoded by NLANBGKA_00376.
- Deamino NAD + Ammoniu + ATP -> Diphosphate + H + NAD+ + AMP in the cytosol. NAD synthase (nh3) (EC 6.3.1.5, 6.3.5.1), encoded by NLANBGKA_01515.
- 5 Phospho alpha D ribose 1 diphosphate + Nicotinate + H2O + ATP -> ADP + Diphosphate + Phosphate + Nicotinate D ribonucleotide in the cytosol. nicotinic acid mononucleotide pyrophosphorylase (EC 6.3.4.21), encoded by NLANBGKA_01132 or NLANBGKA_01127 or NLANBGKA_01548.
- L Glutamate + NADP+ + H2O <-> Nicotinamide adenine dinucleotide phosphate reduced + Ammoniu + 2 Oxoglutarate + H in the cytosol. glutamate dehydrogenase (NADP) (EC 1.4.1.13, 1.4.1.3, 1.4.1.4), encoded by NLANBGKA_00172.
- N2 Acetyl L ornithine + 2 Oxoglutarate <-> L Glutamate + N Acetyl L glutamate 5 semialdehyde in the cytosol. acetylornithine transaminase (EC 2.6.1.11), encoded by NLANBGKA_00206.
- Phosphate + N Acetyl L glutamate 5 semialdehyde + NADP+ <-> Nicotinamide adenine dinucleotide phosphate reduced + H + N Acetyl L glutamyl 5 phosphate in the cytosol. N-acetyl-g-glutamyl-phosphate reductase (EC 1.2.1.38), encoded by NLANBGKA_00203.
- H [extracellular space] + L Glutamate [extracellular space] <-> L Glutamate [cytosol] + H [cytosol]. L-glutamate transport via proton symport, reversible, encoded by NLANBGKA_01442.
- L Glutamate + tRNA Glu + ATP -> Diphosphate + L Glutamyl tRNA Glu + H + AMP in the cytosol. Glutamyl-tRNA synthetase (EC 6.1.1, 6.1.1.17, 6.1.1.24), encoded by NLANBGKA_01017.
- L Glutamyl tRNA Glu + L Glutamine + H2O + ATP <-> L Glutamate + ADP + Phosphate + L Glutaminyl tRNA Gln + H in the cytosol. glutamyl-tRNA(Gln) L-glutamine amido ligase  (ADP forming), encoded by NLANBGKA_00382 and NLANBGKA_00383 and NLANBGKA_00384.
- L Glutamate + 3-(Imidazol-4-yl)-2-oxopropyl phosphate -> 2 Oxoglutarate + L-Histidinol phosphate in the cytosol. histidinol phosphate transaminase (EC 2.6.1.9), encoded by NLANBGKA_00712.
- 2 Oxoglutarate + L Phenylalanine <-> L Glutamate + Phenylpyruvate in the cytosol. aspartate transaminase, encoded by NLANBGKA_01389 or NLANBGKA_01815.
- L Glutamate + ATP -> ADP + L Glutamate 5 phosphate in the cytosol. glutamate 5-kinase (EC 2.7.2.11), encoded by NLANBGKA_00464.
- Nicotinamide adenine dinucleotide phosphate reduced + L Glutamate 5 phosphate + H -> Phosphate + L Glutamate 5 semialdehyde + NADP+ in the cytosol. glutamate-5-semialdehyde dehydrogenase (EC 1.2.1.41), encoded by NLANBGKA_00463.
- L Glutamate + ATP + 5 6 7 8 Tetrahydrofolate <-> Phosphate + ADP + Tetrahydrofolyl Glu 2 + H in the cytosol. Tetrahydrofolate:L-glutamate gamma-ligase (ADP-forming) (EC 6.3.2.17), encoded by NLANBGKA_00301 or NLANBGKA_00154.
- 2 Oxoglutarate + H + L Cysteine <-> L Glutamate + Mercaptopyruvate in the cytosol. aspartate transaminase, encoded by NLANBGKA_01815.
- 2 Oxoglutarate + L Tyrosine <-> L Glutamate + 3 4 Hydroxyphenyl pyruvate in the cytosol. aspartate transaminase, encoded by NLANBGKA_01389 or NLANBGKA_01815.
- 4 Hydroxy L glutamate + 2 Oxoglutarate <-> L Glutamate + D 4 Hydroxy 2 oxoglutarate in the cytosol. aspartate transaminase, encoded by NLANBGKA_01815.
- 2 Oxoglutarate + L Aspartate <-> L Glutamate + Oxaloacetate in the cytosol. aspartate transaminase, encoded by NLANBGKA_01815.
- N Succinyl LL 2 6 diaminoheptanedioate + 2 Oxoglutarate <-> L Glutamate + N Succinyl 2 L amino 6 oxoheptanedioate in the cytosol. succinyldiaminopimelate transaminase (EC 2.6.1.17), encoded by NLANBGKA_00202.
- D Glutamate <-> L Glutamate in the cytosol. glutamate racemase (EC 5.1.1.3), encoded by NLANBGKA_01488.
- L Leucine + 2 Oxoglutarate <-> L Glutamate + 4 Methyl 2 oxopentanoate in the cytosol. leucine transaminase (EC 2.6.1.42, 2.6.1.6, 2.6.1.67), encoded by NLANBGKA_00875.
- 4 Methyl 2 oxopentanoate + H + Nicotinamide adenine dinucleotide reduced <-> NAD+ + L 2 hydroxyisocaproate in the cytosol. L-2 hydroxyisocaproate dehydrogenase, encoded by NLANBGKA_00818.
- 2 Oxoglutarate + L Valine <-> L Glutamate + 3 Methyl 2 oxobutanoate in the cytosol. valine transaminase (EC 2.6.1.42, 2.6.1.6), encoded by NLANBGKA_00875.
- Acetyl CoA + H2O + 3 Methyl 2 oxobutanoate -> H + 3 Carboxy 3 hydroxy 4 methylpentanoate + CoA in the cytosol. 2-isopropylmalate synthase (EC 2.3.3.13), encoded by NLANBGKA_00678.
- H2O + 2 Isopropylmaleate <-> 3 Carboxy 3 hydroxy 4 methylpentanoate in the cytosol. 2-isopropylmalate hydratase (EC 4.2.1.33), encoded by NLANBGKA_00674 and NLANBGKA_00675.
- 2 Oxoglutarate + L Isoleucine <-> L Glutamate + S 3 Methyl 2 oxopentanoate in the cytosol. isoleucine transaminase (EC 2.6.1.42), encoded by NLANBGKA_00875.
- 2 Oxoglutarate + L Alanine <-> L Glutamate + Pyruvate in the cytosol. L-alanine transaminase (EC 2.6.1.2), encoded by NLANBGKA_00391.
- L Glutamate + ATP + Dihydropteroate -> Phosphate + ADP + H + 7 8 Dihydrofolate in the cytosol. dihydrofolate synthase (EC 6.3.2.12, 6.3.2.17), encoded by NLANBGKA_00301 or NLANBGKA_00154.
- Nicotinamide adenine dinucleotide phosphate reduced + H + 7 8 Dihydrofolate <-> NADP+ + 5 6 7 8 Tetrahydrofolate in the cytosol. dihydrofolate reductase (EC 1.5.1.3), encoded by NLANBGKA_00886.
- 10 Formyltetrahydrofolate + 5 Amino 1 5 Phospho D ribosyl imidazole 4 carboxamide <-> 5 Formamido 1 5 phospho D ribosyl imidazole 4 carboxamide + 5 6 7 8 Tetrahydrofolate in the cytosol. phosphoribosylaminoimidazolecarboxamide formyltransferase (EC 2.1.2.3), encoded by NLANBGKA_01398.
- H2O + IMP <-> 5 Formamido 1 5 phospho D ribosyl imidazole 4 carboxamide in the cytosol. IMP cyclohydrolase (EC 2.1.2.3, 3.5.4.10), encoded by NLANBGKA_01398.
- ATP + Formate + 5 6 7 8 Tetrahydrofolate -> ADP + Phosphate + 10 Formyltetrahydrofolate in the cytosol. formate-tetrahydrofolate ligase, encoded by NLANBGKA_01405.
- H2O + 5 10 Methenyltetrahydrofolate <-> H + 10 Formyltetrahydrofolate in the cytosol. methenyltetrahydrofolate cyclohydrolase (EC 1.5.1.15, 3.5.4.9), encoded by NLANBGKA_00851.
- N1 5 Phospho D ribosyl glycinamide + 10 Formyltetrahydrofolate <-> H + N2 Formyl N1 5 phospho D ribosyl glycinamide + 5 6 7 8 Tetrahydrofolate in the cytosol. phosphoribosylglycinamide formyltransferase (EC 2.1.2.2), encoded by NLANBGKA_01397.
- L Glutamine + N2 Formyl N1 5 phospho D ribosyl glycinamide + H2O + ATP -> L Glutamate + 2 Formamido N1 5 phospho D ribosyl acetamidine + ADP + Phosphate + 2 H in the cytosol. phosphoribosylformylglycinamidine synthase (EC 6.3.5.3), encoded by NLANBGKA_01394.
- 2 Formamido N1 5 phospho D ribosyl acetamidine + ATP -> Phosphate + ADP + H + 5 amino 1 5 phospho D ribosyl imidazole in the cytosol. phosphoribosylaminoimidazole synthase (EC 6.3.3.1), encoded by NLANBGKA_01396.
- CO2 + 5 amino 1 5 phospho D ribosyl imidazole -> H + 5 amino 1 5 phospho D ribosyl imidazole 4 carboxylate in the cytosol. phosphoribosylaminoimidazole carboxylase, encoded by NLANBGKA_01809 or (NLANBGKA_01808 and NLANBGKA_01809).
- 5 amino 1 5 phospho D ribosyl imidazole 4 carboxylate + L Aspartate + ATP <-> S 2 5 Amino 1 5 phospho D ribosyl imidazole 4 carboxamidosuccinate + Phosphate + ADP + H in the cytosol. phosphoribosylaminoimidazolesuccinocarboxamide synthase, encoded by NLANBGKA_01393.
- H2O + 5 amino 1 5 phospho D ribosyl imidazole -> Glycolaldehyde + Phosphate + 0.5 Superoxide + 4 Amino 5 hydroxymethyl 2 methylpyrimidine in the cytosol. 4-amino-5-hydroxymethyl-2-methylpyrimidine synthetase, encoded by NLANBGKA_00768.
- ATP + 4 Amino 5 hydroxymethyl 2 methylpyrimidine -> ADP + 4 Amino 2 methyl 5 phosphomethylpyrimidine + H in the cytosol. hydroxymethylpyrimidine kinase (ATP) (EC 2.7.1.49), encoded by NLANBGKA_01027.
- 4 Amino 2 methyl 5 phosphomethylpyrimidine + ATP -> ADP + 2 Methyl 4 amino 5 hydroxymethylpyrimidine diphosphate in the cytosol. phosphomethylpyrimidine kinase (EC 2.7.4.7), encoded by NLANBGKA_01027.
- Superoxide + 2 2 Nitropropane -> 2 H + 2 Acetone + 2 Nitrite in the cytosol. 2-nitropropane dioxygenase (EC 1.13.11.32, 1.13.12.16), encoded by NLANBGKA_00135.
- Pyruvate + Phosphate + Superoxide + H -> Acetyl phosphate + CO2 + Hydrogen peroxide in the cytosol. pyruvate oxidase, encoded by NLANBGKA_00959 or NLANBGKA_00958. Closed in the default model.
- Acetyl CoA + Phosphate <-> Acetyl phosphate + CoA in the cytosol. phosphotransacetylase (EC 2.3.1.8), encoded by NLANBGKA_01380.
- H2O + Acetyl phosphate -> Acetate + H + Phosphate in the cytosol. acylphosphatase, encoded by NLANBGKA_01497.
- Reduced thioredoxin + O Acetyl L serine + Thiosulfate <-> Acetate + Sulfite + Oxidized thioredoxin + L Cysteine + H in the cytosol. cysteine synthase  Thiosulfate (EC 2.5.1.47, 2.5.1.49, 4.2.99.8), encoded by NLANBGKA_01901 or NLANBGKA_01787.
- Acetate + ATP <-> ADP + Acetyl phosphate in the cytosol. acetate kinase (EC 2.7.2.1, 2.7.2.15), encoded by NLANBGKA_00974.
- Selenide + O Acetyl L serine <-> Acetate + L Selenocysteine in the cytosol. cysteine synthase  (selenide), encoded by NLANBGKA_01901 or NLANBGKA_01787.
- MPT synthase small subunit MoaD + L Cysteine + H2O + ATP -> MPT synthase sulfurylated small subunit MoaD SH + L Serine + Diphosphate + AMP in the cytosol. MoaDcysteine sulfutransferase, encoded by (NLANBGKA_00925 and ((NLANBGKA_00157 and NLANBGKA_00156) or NLANBGKA_01559)) or (NLANBGKA_00925 and NLANBGKA_01374).
- L Serine + ATP + tRNA Ser -> Diphosphate + L Seryl tRNA Ser + H + AMP in the cytosol. Seryl-tRNA synthetase (EC 6.1.1.11), encoded by NLANBGKA_01749.
- L Serine -> Pyruvate + Ammoniu in the cytosol. L-serine deaminase (EC 4.3.1.15, 4.3.1.17, 4.3.1.19), encoded by NLANBGKA_00592 and NLANBGKA_00591. Closed in the default model.
- Ammoniu [extracellular space] <-> Ammoniu [cytosol]. ammonia reversible transport, encoded by NLANBGKA_00232.
- H2O + H + dCMP <-> dUMP + Ammoniu in the cytosol. DCMP deaminase (EC 3.5.4.12), encoded by NLANBGKA_00492.
- dUMP + 5 10 Methylenetetrahydrofolate -> dTMP + 7 8 Dihydrofolate in the cytosol. thymidylate synthase (EC 2.1.1.45), encoded by NLANBGKA_00887.
- ATP + dTMP <-> ADP + dTDP in the cytosol. dTMP kinase (EC 2.7.4.12, 2.7.4.13, 2.7.4.9), encoded by NLANBGKA_00227.
- dTDP + ATP <-> ADP + dTTP in the cytosol. nucleoside-diphosphate kinase (ATP:dTDP) (EC 2.7.4.6), encoded by NLANBGKA_01263.
- dTTP + H + D Glucose 1 phosphate -> Diphosphate + dTDPglucose in the cytosol. glucose 1-phosphate thymidylyltransferase, encoded by NLANBGKA_00069.
- dTDPglucose -> H2O + dTDP 4 dehydro 6 deoxy D glucose in the cytosol. dTDPglucose 4,6-dehydratase (EC 4.2.1.46), encoded by NLANBGKA_00067.
- dTDP 4 dehydro 6 deoxy D glucose <-> dTDP 4 dehydro 6 deoxy L mannose in the cytosol. dTDP-4-dehydrorhamnose 3,5-epimerase (EC 5.1.3.13), encoded by NLANBGKA_00068.
- dTDP 6 deoxy L mannose + NADP+ <-> Nicotinamide adenine dinucleotide phosphate reduced + H + dTDP 4 dehydro 6 deoxy L mannose in the cytosol. dTDP-4-dehydrorhamnose reductase (EC 1.1.1.133), encoded by NLANBGKA_01356.
- H2O + dTMP -> Phosphate + Thymidine in the cytosol. 5'-nucleotidase (dTMP) (EC 3.1.3.35, 3.1.3.5, 3.1.3.89), encoded by NLANBGKA_00450.
- Thymidine + ATP -> ADP + H + dTMP in the cytosol. thymidine kinase (ATP:thymidine) (EC 2.7.1.145, 2.7.1.21), encoded by NLANBGKA_00772.
- Thymidine + GTP -> H + dTMP + GDP in the cytosol. thymidine kinase  GTPThymidine, encoded by NLANBGKA_00772.
- dUMP + H2O -> Deoxyuridine + Phosphate in the cytosol. 5'-nucleotidase (dUMP) (EC 3.1.3.5, 3.1.3.89), encoded by NLANBGKA_00450.
- Deoxyuridine + Phosphate <-> Uracil + 2 Deoxy D ribose 1 phosphate in the cytosol. deoxyuridine phosphorylase (EC 2.4.2.1, 2.4.2.2, 2.4.2.3), encoded by NLANBGKA_01548 or NLANBGKA_01127.
- 2 Deoxy D ribose 1 phosphate <-> 2 Deoxy D ribose 5 phosphate in the cytosol. phosphopentomutase 2 (deoxyribose) (EC 5.4.2.7), encoded by NLANBGKA_01133.
- Phosphate + Deoxyadenosine <-> 2 Deoxy D ribose 1 phosphate + Adenine in the cytosol. purine-nucleoside phosphorylase (Deoxyadenosine) (EC 2.4.2.1), encoded by NLANBGKA_01548 or NLANBGKA_01127.
- Phosphate + Deoxyguanosine <-> Guanine + 2 Deoxy D ribose 1 phosphate in the cytosol. purine-nucleoside phosphorylase (Deoxyguanosine) (EC 2.4.2.1, 2.4.2.4), encoded by NLANBGKA_01548 or NLANBGKA_01127.
- Deoxyinosine + Phosphate <-> Hypoxanthine + 2 Deoxy D ribose 1 phosphate in the cytosol. purine-nucleoside phosphorylase (Deoxyinosine) (EC 2.4.2.1, 2.4.2.4), encoded by NLANBGKA_01548 or NLANBGKA_01127.
- Phosphate + Inosine <-> Hypoxanthine + alpha D Ribose 1 phosphate in the cytosol. purine-nucleoside phosphorylase (Inosine) (EC 2.4.2.1, 2.4.2.15), encoded by NLANBGKA_01548 or NLANBGKA_01127.
- 5 Phospho alpha D ribose 1 diphosphate + Hypoxanthine -> Diphosphate + IMP in the cytosol. hypoxanthine phosphoribosyltransferase (Hypoxanthine) (EC 2.4.2.8), encoded by NLANBGKA_01615.
- L Aspartate + IMP + GTP -> Phosphate + GDP + N6 1 2 Dicarboxyethyl AMP + 2 H in the cytosol. adenylosuccinate synthase (EC 6.3.4.4), encoded by NLANBGKA_01710.
- H2O + IMP -> Phosphate + Inosine in the cytosol. 5'-nucleotidase (IMP) (EC 3.1.3.5, 3.1.3.99), encoded by NLANBGKA_00450.
- Phosphate + Xanthosine <-> alpha D Ribose 1 phosphate + Xanthine in the cytosol. purine-nucleoside phosphorylase (Xanthosine) (EC 2.4.2.-, 2.4.2.1), encoded by NLANBGKA_01548 or NLANBGKA_01127.
- Phosphate + Adenosine <-> alpha D Ribose 1 phosphate + Adenine in the cytosol. purine-nucleoside phosphorylase (Adenosine) (EC 2.4.2.1), encoded by NLANBGKA_01548 or NLANBGKA_01127.
- 5 Phospho alpha D ribose 1 diphosphate + Adenine -> Diphosphate + AMP in the cytosol. adenine phosphoribosyltransferase (EC 2.4.2.7, 2.4.2.8), encoded by NLANBGKA_00696.
- Phosphate + Guanosine <-> Guanine + alpha D Ribose 1 phosphate in the cytosol. purine-nucleoside phosphorylase (Guanosine) (EC 2.4.2.1, 2.4.2.15), encoded by NLANBGKA_01548 or NLANBGKA_01127.
- Guanine + 5 Phospho alpha D ribose 1 diphosphate -> Diphosphate + GMP in the cytosol. guanine phosphoribosyltransferase (EC 2.4.2.22, 2.4.2.7, 2.4.2.8), encoded by NLANBGKA_01615.
- GMP + ATP <-> ADP + GDP in the cytosol. guanylate kinase (GMP:ATP) (EC 2.7.4.8), encoded by NLANBGKA_00044.
- GMP + dATP <-> dADP + GDP in the cytosol. guanylate kinase (GMP:dATP) (EC 2.7.4.8), encoded by NLANBGKA_00044.
- ATP + dADP <-> ADP + dATP in the cytosol. nucleoside-diphosphate kinase (ATP:dADP) (EC 2.7.4.6), encoded by NLANBGKA_01263.
- H2O + GMP -> Guanosine + Phosphate in the cytosol. 5'-nucleotidase (GMP) (EC 3.1.3.5), encoded by NLANBGKA_00450.
- Nicotinamide adenine dinucleotide phosphate reduced + GMP + 2 H -> NADP+ + IMP + Ammoniu in the cytosol. GMP reductase (EC 1.7.1.7), encoded by NLANBGKA_01638.
- L Aspartate + Ammoniu + ATP -> L Asparagine + Diphosphate + H + AMP in the cytosol. asparagine synthetase (EC 6.3.1.1, 6.3.5.4), encoded by NLANBGKA_00128.
- L Asparagine + tRNA Asn + ATP -> Diphosphate + L Asparaginyl tRNA Asn + H + AMP in the cytosol. Asparaginyl-tRNA synthetase (EC 6.1.1.22), encoded by NLANBGKA_01814.
- L Asparagine + H2O -> L Aspartate + Ammoniu in the cytosol. L-asparaginase (EC 3.5.1.1, 3.5.1.38, 3.5.5.4), encoded by NLANBGKA_00476.
- Carbamoyl phosphate + L Aspartate -> Phosphate + H + N Carbamoyl L aspartate in the cytosol. aspartate carbamoyltransferase (EC 2.1.3.2), encoded by NLANBGKA_00259.
- H2O + S Dihydroorotate <-> H + N Carbamoyl L aspartate in the cytosol. dihydroorotase (EC 3.5.2.3), encoded by NLANBGKA_01847.
- tRNA Asp + L Aspartate + ATP -> Diphosphate + L Aspartyl tRNA Asp + H + AMP in the cytosol. Aspartyl-tRNA synthetase (EC 6.1.1.12, 6.1.1.23), encoded by NLANBGKA_01685.
- L Citrulline + L Aspartate + ATP -> Diphosphate + N omega L Arginino succinate + H + AMP in the cytosol. argininosuccinate synthase (EC 6.3.4.5), encoded by NLANBGKA_01018.
- N omega L Arginino succinate <-> Fumarate + L Arginine in the cytosol. argininosuccinate lyase (EC 4.3.2.1), encoded by NLANBGKA_01019.
- L Arginine + ATP + tRNA Arg -> Diphosphate + L Arginyl tRNA Arg + H + AMP in the cytosol. Arginyl-tRNA synthetase (EC 6.1.1.19), encoded by NLANBGKA_01805.
- L Arginine [extracellular space] + H [extracellular space] <-> L Arginine [cytosol] + H [cytosol]. L-arginine transport in via proton symport, encoded by NLANBGKA_00882.
- Fumarate + S Dihydroorotate <-> Orotate + Succinate in the cytosol. fumarate dependent dihydroorotic dehydrogenase 1a (EC 1.3.98.1), encoded by NLANBGKA_00680.
- NAD+ + S Dihydroorotate <-> Orotate + H + Nicotinamide adenine dinucleotide reduced in the cytosol. dihydoorotic acid dehydrogenase  (NAD), encoded by NLANBGKA_01561 and NLANBGKA_01560.
- Diphosphate + Orotidine 5 phosphate <-> Orotate + 5 Phospho alpha D ribose 1 diphosphate in the cytosol. orotate phosphoribosyltransferase (EC 2.4.2.10), encoded by NLANBGKA_01573.
- alpha D Ribose 5 phosphate + ATP <-> 5 Phospho alpha D ribose 1 diphosphate + H + AMP in the cytosol. phosphoribosylpyrophosphate synthetase (EC 2.7.6.1), encoded by NLANBGKA_01388 or NLANBGKA_01375.
- 5 Phospho alpha D ribose 1 diphosphate + Uracil -> Diphosphate + UMP in the cytosol. uracil phosphoribosyltransferase (r), encoded by NLANBGKA_00257.
- H2O + UMP -> Phosphate + Uridine in the cytosol. 5'-nucleotidase (UMP) (EC 3.1.3.5), encoded by NLANBGKA_00450.
- Uridine + ATP -> ADP + H + UMP in the cytosol. uridine kinase (ATP:Uridine) (EC 2.7.1.213, 2.7.1.48), encoded by NLANBGKA_00083.
- UMP + ATP -> UDP + ADP in the cytosol. uridylate kinase (UMP), encoded by NLANBGKA_00179.
- Uridine + ITP -> H + UMP + IDP in the cytosol. uridine kinase (ITP:Uridine) (EC 2.7.1.48), encoded by NLANBGKA_00083.
- ATP + IDP <-> ADP + ITP in the cytosol. nucleoside-diphosphate kinase (ATP:IDP) (EC 2.7.4.6), encoded by NLANBGKA_01263.
- ITP + Cytidine -> IDP + H + CMP in the cytosol. cytidine kinase  (ITP), encoded by NLANBGKA_00083.
- Uridine + GTP -> H + UMP + GDP in the cytosol. uridine kinase (GTP:Uridine) (EC 2.7.1.48), encoded by NLANBGKA_00083.
- 5 Phospho alpha D ribose 1 diphosphate + Xanthine -> Diphosphate + Xanthosine 5 phosphate in the cytosol. xanthine phosphoribosyltransferase (EC 2.4.2.22, 2.4.2.8), encoded by NLANBGKA_00566.
- H2O + Xanthosine 5 phosphate -> Phosphate + Xanthosine in the cytosol. 5'-nucleotidase (XMP) (EC 3.1.3.5), encoded by NLANBGKA_00450.
- L Glutamine + H2O + Xanthosine 5 phosphate + ATP -> L Glutamate + GMP + Diphosphate + 2 H + AMP in the cytosol. GMP synthase (EC 6.3.5.2), encoded by NLANBGKA_01245.
- L Glutamate + 3 Phosphohydroxypyruvate -> O Phospho L serine + 2 Oxoglutarate in the cytosol. phosphoserine transaminase (EC 2.6.1.52), encoded by NLANBGKA_00285.
- Isocitrate + NADP+ <-> CO2 + Nicotinamide adenine dinucleotide phosphate reduced + 2 Oxoglutarate in the cytosol. isocitrate dehydrogenase (NADP), encoded by NLANBGKA_00089.
- 2 Oxoglutarate + L Tryptophan <-> L Glutamate + Indolepyruvate in the cytosol. aromatic amino acid transaminase  Trp aKG, encoded by NLANBGKA_01389.
- L Glutamate + Ammoniu + ATP -> Phosphate + L Glutamine + ADP + H in the cytosol. glutamine synthetase (EC 6.3.1.2), encoded by NLANBGKA_00526.
- Chorismate + L Glutamine -> L Glutamate + 4 amino 4 deoxychorismate in the cytosol. 4-amino-4-deoxychorismate synthase (EC 2.6.1.85), encoded by NLANBGKA_01413.
- 4 amino 4 deoxychorismate -> Pyruvate + H + 4 Aminobenzoate in the cytosol. 4-aminobenzoate synthase (EC 4.1.3.38), encoded by NLANBGKA_01501.
- 2 Amino 4 hydroxy 6 hydroxymethyl 7 8 dihydropteridine diphosphate + 4 Aminobenzoate -> Diphosphate + Dihydropteroate in the cytosol. 7,8 dihydropteroate synthase (methanopterin), encoded by NLANBGKA_00298.
- Pyruvate + CoA <-> Acetyl CoA + Formate in the cytosol. pyruvate formate lyase (EC 2.3.1.54), encoded by NLANBGKA_00412 and NLANBGKA_00395.
- Acetyl CoA + H2O + 2 3 4 5 Tetrahydrodipicolinate <-> CoA + N Acetyl L 2 amino 6 oxopimelate in the cytosol. apolipoprotein N-acyl transferase, encoded by NLANBGKA_00993.
- Acetyl CoA + ATP + Bicarbonate -> Phosphate + Malonyl CoA + ADP + H in the cytosol. acetyl-CoA carboxylase (EC 6.4.1.2), encoded by NLANBGKA_01187 or (NLANBGKA_00139 and NLANBGKA_01187 and NLANBGKA_00142 and NLANBGKA_00143 and NLANBGKA_00141).
- Acyl carrier Protein + Malonyl CoA -> CoA + Malonyl acyl carrier protein in the cytosol. Malonyl-CoA-acyl carrier protein S-malonyltransferase, encoded by NLANBGKA_00136.
- Acetyl CoA + Malonyl acyl carrier protein + H -> CO2 + Acetoacetyl acyl carrier protein + CoA in the cytosol. beta ketoacyl ACP synthase III, encoded by NLANBGKA_00133.
- Acetoacetyl acyl carrier protein + Nicotinamide adenine dinucleotide phosphate reduced + H -> NADP+ + 3R 3 Hydroxybutanoyl acyl carrier protein in the cytosol. 3,3-Hydroxybutanoyl acyl carrier proteinNADP oxidoreductase, encoded by NLANBGKA_00137.
- 3R 3 Hydroxybutanoyl acyl carrier protein -> H2O + But 2 enoyl acyl carrier protein in the cytosol. 3,3-Hydroxybutanoyl acyl carrier protein hydro lyase, encoded by NLANBGKA_00140.
- Tetradecanoyl acyl carrier protein + Malonyl acyl carrier protein + H -> Acyl carrier Protein + CO2 + 3 Oxohexadecanoyl acp in the cytosol. Tetradecanoyl acyl carrier protein-malonyl acyl carrier protein  C-acyltransferase, encoded by NLANBGKA_00138.
- 3 Oxohexadecanoyl acp + Nicotinamide adenine dinucleotide phosphate reduced + H -> 3R 3 Hydroxypalmitoyl acyl carrier protein + NADP+ in the cytosol. 3,3-Hydroxypalmitoyl acyl carrier protein-NADP oxidoreductase, encoded by NLANBGKA_00137.
- 3R 3 Hydroxypalmitoyl acyl carrier protein -> H2O + trans Hexadec 2 enoyl acyl carrier protein in the cytosol. 3,3-Hydroxypalmitoyl acyl carrier protein hydro lyase, encoded by NLANBGKA_00140.
- Dodecanoyl acyl carrier protein + Malonyl acyl carrier protein + H -> Acyl carrier Protein + 3 Oxotetradecanoyl acyl carrier protein + CO2 in the cytosol. Dodecanoyl acyl carrier protein-malonyl acyl carrier protein  C-acyltransferase, encoded by NLANBGKA_00138.
- Nicotinamide adenine dinucleotide phosphate reduced + H + 3 Oxotetradecanoyl acyl carrier protein -> NADP+ + 3R 3 Hydroxytetradecanoyl acyl carrier protein in the cytosol. 3,3-Hydroxytetradecanoyl acyl carrier protein-NADP oxidoreductase, encoded by NLANBGKA_00137.
- 3R 3 Hydroxytetradecanoyl acyl carrier protein -> H2O + trans Tetradec 2 enoyl acyl carrier protein in the cytosol. 3,3-Hydroxypalmitoyl acyl carrier protein hydro lyase, encoded by NLANBGKA_00140.
- Decanoyl acyl carrier protein + Malonyl acyl carrier protein + H -> Acyl carrier Protein + CO2 + 3 Oxododecanoyl acyl carrier protein in the cytosol. Decanoyl acyl carrier protein-malonyl acyl carrier protein C-acyltransferase, encoded by NLANBGKA_00138.
- Nicotinamide adenine dinucleotide phosphate reduced + H + 3 Oxododecanoyl acyl carrier protein -> NADP+ + R 3 Hydroxydodecanoyl acyl carrier protein in the cytosol. 3,3-Hydroxydodecanoyl acyl carrier protein-NADP oxidoreductase, encoded by NLANBGKA_00137.
- R 3 Hydroxydodecanoyl acyl carrier protein -> H2O + trans Dodec 2 enoyl acyl carrier protein in the cytosol. 3,3-Hydroxybutanoyl acyl carrier protein hydro lyase, encoded by NLANBGKA_00140.
- Malonyl acyl carrier protein + Octanoyl acyl carrier protein + H -> Acyl carrier Protein + 3 Oxodecanoyl acyl carrier protein + CO2 in the cytosol. Octanoyl acyl carrier protein-malonyl acyl carrier protein   C-acyltransferase  decarboxylating, encoded by NLANBGKA_00138.
- Nicotinamide adenine dinucleotide phosphate reduced + H + 3 Oxodecanoyl acyl carrier protein -> 3R 3 Hydroxydecanoyl acyl carrier protein + NADP+ in the cytosol. 3,3-Hydroxydecanoyl acyl carrier proteinNADP oxidoreductase, encoded by NLANBGKA_00137.
- 3R 3 Hydroxydecanoyl acyl carrier protein -> H2O + trans Dec 2 enoyl acyl carrier protein in the cytosol. 3,3-Hydroxybutanoyl acyl carrier protein hydro lyase, encoded by NLANBGKA_00140.
- Hexanoyl acyl carrier protein + Malonyl acyl carrier protein + H -> CO2 + Acyl carrier Protein + 3 Oxooctanoyl acyl carrier protein in the cytosol. Hexanoyl acyl carrier protein-malonyl acyl carrier protein C-acyltransferase, encoded by NLANBGKA_00138.
- 3 Oxooctanoyl acyl carrier protein + H + Nicotinamide adenine dinucleotide phosphate reduced -> R 3 Hydroxyoctanoyl acyl carrier protein + NADP+ in the cytosol. 3,3-Hydroxyoctanoyl acyl carrier proteinNADP oxidoreductase, encoded by NLANBGKA_00137.
- R 3 Hydroxyoctanoyl acyl carrier protein -> H2O + trans Oct 2 enoyl acp in the cytosol. 3,3-Hydroxybutanoyl acyl carrier protein hydro lyase, encoded by NLANBGKA_00140.
- Butyryl acyl carrier protein + Malonyl acyl carrier protein + H -> Acyl carrier Protein + CO2 + 3 Oxohexanoyl acyl carrier protein in the cytosol. Butyryl acyl carrier protein-malonyl-acyl carrier protein C-acyltransferase  decarboxylating, encoded by NLANBGKA_00138.
- Nicotinamide adenine dinucleotide phosphate reduced + H + 3 Oxohexanoyl acyl carrier protein -> NADP+ + R 3 Hydroxyhexanoyl acp in the cytosol. 3,3-Hydroxyhexanoyl acyl carrier proteinNADP oxidoreductase, encoded by NLANBGKA_00137.
- R 3 Hydroxyhexanoyl acp -> trans Hex 2 enoyl acp + H2O in the cytosol. 3,3-Hydroxybutanoyl acyl carrier protein hydro lyase, encoded by NLANBGKA_00140.
- Malonyl acyl carrier protein + Hexadecanoyl acyl carrier protein + H -> Acyl carrier Protein + CO2 + 3 Oxooctadecanoyl acp in the cytosol. Hexadecanoyl acyl carrier protein-malonyl acyl carrier protein  C-acyltransferase, encoded by NLANBGKA_00138.
- Nicotinamide adenine dinucleotide phosphate reduced + H + 3 Oxooctadecanoyl acp -> 3R 3 Hydroxyoctadecanoyl acyl carrier protein + NADP+ in the cytosol. 3,3-Hydroxyoctadecanoyl acyl carrier protein-NADP oxidoreductase, encoded by NLANBGKA_00137.
- 3R 3 Hydroxyoctadecanoyl acyl carrier protein -> H2O + trans Octadec 2 enoyl acyl carrier protein in the cytosol. 3,3-Hydroxyoctadecanoyl acyl carrier protein hydro lyase, encoded by NLANBGKA_00140.